Selenocysteine metabolism in an organism or community that the file does not name
Subsystem of 2016_01_26_model (marichards/methanococcus), a genome-scale metabolic model of an organism or community that the file does not name. It holds 6 reactions and 4 genes.

- ATP + L-Serine + tRNA(SeCys) ⇌ PPi + AMP + L-Seryl-tRNA(Sec) in the cytosol. Seryl-tRNA synthetase (selenocysteine) (EC 6.1.1.11), encoded by mmp0879.
- ATP + L-Seryl-tRNA(Sec) ⇌ ADP + O-Phosphoseryl-tRNA(Sec) in the cytosol. L-seryl-tRNA(Sec) kinase (EC 2.7.1.-), encoded by mmp1490.
- 3 H+ + Selenophosphate + O-Phosphoseryl-tRNA(Sec) ⇌ PPi + L-Selenocysteinyl-tRNA(Sec) in the cytosol. O-phosphoseryl-tRNA(Sec) selenium transferase (EC 2.9.1.-), encoded by mmp0595.
- L-Selenocysteinyl-tRNA(Sec) ⇌ Selenoprotein in the cytosol. rxn11950, no gene assigned.
- 3 H2O + 3 NADP + Selenide ⇌ 3 H+ + 3 NADPH + Selenite in the cytosol. Hydrogen selenide:NADP+ oxidoreductase (EC 1.8.1.-), encoded by mmp0959.
- H2O + NADP + Selenite ⇌ NADPH + Selenate in the cytosol. Selenite:NADP+ oxidoreductase (EC 1.97.1.9), no gene assigned.